Cardiolipin Biosynthesis CL(10:0/15:1(11Z)/18:0/27:0) (PW004965)

Organism: Saccharomyces cerevisiae S288C
Source: YMDB

Reactions of these enzymes among the pathway's metabolites
1. PA(10:0/15:1(11Z)) + Hydrogen Ion + Cytidine triphosphate => Pyrophosphate + CDP-DG(10:0/15:1(11Z)); enzyme: Phosphatidate cytidylyltransferase (CDS1), Phosphatidate cytidylyltransferase, mitochondrial (TAM41)
2. CDP-DG(10:0/15:1(11Z)) + Glycerol 3-phosphate => PGP(16:0/16:0) + Hydrogen Ion + Cytidine monophosphate; enzyme: CDP-diacylglycerol--glycerol-3-phosphate 3-phosphatidyltransferase (PGS1)
3. PGP(16:0/16:0) + water => phosphate + PG(16:0/16:0); enzyme: Phosphatidylglycerophosphatase GEP4, mitochondrial (GEP4)
4. PG(16:0/16:0) + CDP-DG(18:0/27:0) => Cytidine monophosphate + Hydrogen Ion + CL(10:0/15:1(11Z)/18:0/27:0); enzyme: Cardiolipin synthase (CRD1)
5. CL(10:0/15:1(11Z)/18:0/27:0) => 1-MLCL(0:0/16:0/16:0/16:0); enzyme: Cld1p (N1P9W4)
6. 2-MLCL(16:0/16:0/16:0/0:0) => CL(10:0/15:1(11Z)/18:0/27:0); enzyme: Taz1p (N1NWI7)

Proteins
Probable 1-acyl-sn-glycerol-3-phosphate acyltransferase (SLC1, YDL052C, P33333); Glycerol-3-phosphate O-acyltransferase 1 (GPT1, YBL011W, P32784); Glycerol-3-phosphate O-acyltransferase 2 (GPT2, YKR067W, P36148); Lysophospholipid acyltransferase (ALE1, YOR175C, Q08548); CDP-diacylglycerol--glycerol-3-phosphate 3-phosphatidyltransferase (PGS1, YCL004W, P25578); Phosphatidate cytidylyltransferase (CDS1, YBR029C, P38221); Cardiolipin synthase (CRD1, YDL142C, Q07560); Lipase 5 (TGL5, YOR081C, Q12043); Lipase 4 (TGL4, YKR089C, P36165); Phosphatidylglycerophosphatase GEP4, mitochondrial (GEP4, YHR100C, P38812); Taz1p (N1NWI7); Cld1p (N1P9W4); Mitochondrial distribution and morphology protein 35 (MDM35, YKL053C-A, O60200); Mitochondrial distribution and morphology protein 10 (MDM10, YAL010C, P18409); Maintenance of mitochondrial morphology protein 1 (MMM1, YLL006W, P41800); Mitochondrial distribution and morphology protein 34 (MDM34, YGL219C, P53083); Phosphatidate cytidylyltransferase, mitochondrial (TAM41, YGR046W, P53230); Protein UPS1, mitochondrial (UPS1, YLR193C, Q05776); Lysophosphatidic acid:oleoyl-CoA acyltransferase 1 (LOA1, YPR139C, Q06508); Mitochondrial distribution and morphology protein 12 (MDM12, YOL009C, Q92328)

Metabolites
Coenzyme A; Glycerol 3-phosphate; Pyrophosphate; LPA(16:0/0:0); Cytidine triphosphate; Palmityl-CoA; Dihydroxyacetone phosphate; Cytidine monophosphate; NADPH; NADP; hexadec-2-enoyl-CoA; palmitoyl-CoA; hydron; water; phosphate; PA(16:0/16:1(9Z)); CL(10:0/15:1(11Z)/18:0/27:0); 1-MLCL(0:0/16:0/16:0/16:0); 2-MLCL(16:0/16:0/16:0/0:0); CDP-DG(10:0/15:1(11Z)); CDP-DG(18:0/27:0); PA(10:0/15:1(11Z)); PGP(16:0/16:0); PG(16:0/16:0); Glycerone phosphate